Urea cycle in Cutibacterium acnes HL097PA1
Subsystem of AGORA2 Cutibacterium acnes HL097PA1, a genome-scale metabolic model of Cutibacterium acnes HL097PA1, version 2.01. It holds 9 reactions and 9 genes.

reaction | equation | compartment | EC | gene rule | PMID
ACGS: N-acetylglutamate synthase | Acetyl-CoA + L-glutamate -> N-acetyl-L-glutamate(2-) + CoA + H+ | cytosol | 2.3.1.1 | 765064.3.2398_19.peg | -
ACODAr: Acetylornithine deacetylase, reversible | N(2)-acetyl-L-ornithine + H2O <-> Acetate + Ornithine | cytosol | 3.5.1.14, 3.5.1.16 | 765064.3.2396_8.peg | -
GLYAMDTRc: Glycine Amidinotransferase, Cytosolic | L-arginine + Glycine <-> guanidinoacetic acid + Ornithine | cytosol | 2.1.4.1 | WP_002523101.1 or HMPREF9344_RS07200 | -
OCBT: ornithine carbamoyltransferase | Carbamoyl phosphate + Ornithine <-> L-citrulline + H+ + phosphate | cytosol | 2.1.3.3 | 765064.3.1628_21.peg | -
ORNDC: Ornithine Decarboxylase | H+ + Ornithine -> CO2 + Putrescine | cytosol | 4.1.1.17 | WP_002516817.1 or HMPREF9344_RS00580 | -
SPMS: Spermidine Synthase | S-Adenosylmethioninamine + Putrescine -> 5-Methylthioadenosine + H+ + Spermidine | cytosol | 2.5.1.16 | - | -
AGPR: N-acetyl-g-glutamyl-phosphate reductase | 2-acetamido-5-oxopentanoate + NADP+ + phosphate <-> N-acetyl-L-gamma-glutamyl phosphate(3-) + H+ + NADPH | cytosol | 1.2.1.38 | 765064.3.2397.peg | -
ARGN: Arginase | L-arginine + H2O -> Ornithine + Urea | cytosol | 3.5.3.1 | WP_002522633.1 | -
G5SADs: L-Glutamate 5-Semialdehyde Dehydratase (Spontaneous) | L-Glutamate 5-semialdehyde -> 1-Pyrroline-5-carboxylate + H2O + H+ | cytosol | - | - | -